Transport, Outer Membrane in an organism or community that the file does not name
Subsystem of CL_bin_27_pep (JianfengLiu1/Biohydrogen_GEMs_iMeta), a genome-scale metabolic model of an organism or community that the file does not name. It holds 4 reactions and 1 gene.
The model file names no subsystems; reactions are grouped by the subsystem or pathway that their identifiers have in BiGG, VMH, KEGG or MetaCyc, so a group may be only a fragment of its pathway.

1. Co transport via diffusion (extracellular to periplasm)
   Carbon monoxide [extracellular space] <-> Carbon monoxide [periplasm]
   Genes: none (spontaneous)
   MetaNetX MNXR96863

2. Novobiocin transport via diffusion (extracellular to periplasm)
   Novobiocin [extracellular space] <-> Novobiocin [periplasm]
   Genes: none (spontaneous)
   Rhea 35175, 35176; MetaNetX MNXR102008

3. Novobiocin transport via TolC system
   H+ [periplasm] + Novobiocin [periplasm] -> H+ [cytosol] + Novobiocin [extracellular space]
   Genes: CL_bin_27_GM000251
   MetaNetX MNXR102009

Boundary reactions, periplasm, both ways: (R)-3-Hydroxybutanoate.